Escherichia_28 (cgj-tang/MAMBO_MCMC_run): Ubiquinone and other terpenoid-quinone biosynthesis
Organism: an organism or community that the file does not name
17 reactions and 16 genes.
The model file names no subsystems; reactions are grouped by the subsystem or pathway that their identifiers have in BiGG, VMH, KEGG or MetaCyc, so a group may be only a fragment of its pathway.

1. Chorismate hydroxymutase (rxn01258_c0), EC 5.4.4.2, 5.4.99.6
   Chorismate ⇌ Isochorismate  (cytosol_0)
   Genes: kb|g.3201.peg.2021

2. 2-succinyl-5-enolpyruvyl-6-hydroxy-3-cyclohexene-1-carboxylate (rxn11702_c0), EC 2.2.1.9
   2-Oxoglutarate + H+ + Isochorismate ⇌ CO2 + 2-Succinyl-5-enolpyruvyl-6-hydroxy-3-cyclohexene-1-carboxylate  (cytosol_0)
   Genes: kb|g.3201.peg.2534

3. L-Tyrosine:2-oxoglutarate aminotransferase (rxn00527_c0), EC 2.6.1.1, 2.6.1.5, 2.6.1.57
   2-Oxoglutarate + L-Tyrosine ⇌ L-Glutamate + p-hydroxyphenylpyruvate  (cytosol_0)
   Genes: (kb|g.3201.peg.1292) or ((kb|g.3201.peg.581) and unknown gene)

4. O-Succinylbenzoate:CoA ligase (AMP-forming) (rxn02831_c0), EC 6.2.1.26
   ATP + CoA + H+ + Succinylbenzoate ⇌ PPi + AMP + Succinylbenzoyl-CoA  (cytosol_0)
   Genes: kb|g.3201.peg.2287

5. rxn05024 (rxn05024_c0), EC 4.1.3.36
   H+ + Succinylbenzoyl-CoA → H2O + 1,4-Dihydroxy-2-naphthoyl-CoA  (cytosol_0)
   Genes: kb|g.3201.peg.2036

6. rxn03397_c0, EC 2.1.1.201
   S-Adenosyl-L-methionine + 2-Octaprenyl-6-methoxy-1,4-benzoquinone → S-Adenosyl-homocysteine + H+ + 2-Octaprenyl-3-methyl-6-methoxy-1,4-benzoquinone  (cytosol_0)
   Genes: kb|g.3201.peg.3168

7. 2-Octaprenyl-3-methyl-6-methoxy-1,4-benzoquinone ,NADPH2:oxygen (rxn04139_c0), EC 1.14.13.-
   NADPH + O2 + 2-Octaprenyl-3-methyl-6-methoxy-1,4-benzoquinone → H2O + NADP + 2-Octaprenyl-3-methyl-5-hydroxy-6-methoxy-1,4-benzoquinone  (cytosol_0)
   Genes: (kb|g.3201.peg.3353) or (kb|g.3201.peg.4838)

8. 3-demethylubiquinone-9 3-o-methyltransferase (rxn11946_c0), EC 2.1.1.64
   S-Adenosyl-L-methionine + 2-Octaprenyl-3-methyl-5-hydroxy-6-methoxy-1,4-benzoquinone → S-Adenosyl-homocysteine + Ubiquinone-8  (cytosol_0)
   Genes: unknown gene

9. chorismate pyruvate-lyase (4-hydroxybenzoate-forming) (rxn00966_c0), EC 4.1.3.40
   Chorismate → Pyruvate + 4-Hydroxybenzoate  (cytosol_0)
   Genes: kb|g.3201.peg.1939

10. 2-succinyl-6-hydroxy-2,4-cyclohexadiene-1-carboxylate synthase (rxn11703_c0), EC 4.2.99.20
   Pyruvate + SHCHC → 2-Succinyl-5-enolpyruvyl-6-hydroxy-3-cyclohexene-1-carboxylate  (cytosol_0)
   Genes: unknown gene

11. Hydroxybenzoate octaprenyltransferase (rxn03893_c0), EC 2.5.1.-, 2.5.1.39
   4-Hydroxybenzoate + Farnesylfarnesylgeraniol → PPi + 3-Octaprenyl-4-hydroxybenzoate  (cytosol_0)
   Genes: kb|g.3201.peg.1599

12. Octaprenyl-hydroxybenzoate decarboxylase (rxn03393_c0), EC 4.1.1.-
   H+ + 3-Octaprenyl-4-hydroxybenzoate → CO2 + 2-Octaprenylphenol  (cytosol_0)
   Genes: ((kb|g.3201.peg.2814) or (kb|g.3201.peg.4873)) or (kb|g.3201.peg.3847)

13. rxn03394 (rxn03394_c0), EC 1.14.13.-
   NADPH + O2 + H+ + 2-Octaprenylphenol → H2O + NADP + 2-Octaprenyl-6-hydroxyphenol  (cytosol_0)
   Genes: kb|g.3201.peg.3758

14. 2-octaprenyl-6-hydroxyphenol methylase (rxn03395_c0), EC 2.1.1.222
   S-Adenosyl-L-methionine + 2-Octaprenyl-6-hydroxyphenol → S-Adenosyl-homocysteine + H+ + 2-Octaprenyl-6-methoxyphenol  (cytosol_0)
   Genes: unknown gene

15. rxn04673 (rxn04673_c0), EC 2.5.1.-
   1-4-Dihydroxy-2-naphthoate + Phytyl diphosphate → CO2 + PPi + H+ + Demethylphylloquinone  (cytosol_0)
   Genes: kb|g.3201.peg.2259

16. rxn04674 (rxn04674_c0), EC 2.1.1.163
   S-Adenosyl-L-methionine + Demethylphylloquinone → S-Adenosyl-homocysteine + H+ + Vitamin K1  (cytosol_0)
   Genes: kb|g.3201.peg.3168

17. O-succinylbenzoate-CoA synthase (rxn02832_c0), EC 4.2.1.113
   H2O + Succinylbenzoate → SHCHC  (cytosol_0)
   Genes: unknown gene

Genes: kb|g.3201.peg.2021, kb|g.3201.peg.3353, kb|g.3201.peg.4838, kb|g.3201.peg.3168, kb|g.3201.peg.1292, kb|g.3201.peg.581, kb|g.3201.peg.2534, kb|g.3201.peg.2036, kb|g.3201.peg.2287, kb|g.3201.peg.1939, kb|g.3201.peg.2814, kb|g.3201.peg.4873, kb|g.3201.peg.3847, kb|g.3201.peg.3758, kb|g.3201.peg.2259, kb|g.3201.peg.1599